Terpenoid backbone biosynthesis in Sinorhizobium meliloti 2011
Subsystem of Path2Models BMID000000142806, a genome-scale metabolic model of Sinorhizobium meliloti 2011. It holds 15 reactions and 14 genes.
The model assigns no subsystems; reactions are grouped by the KEGG pathway of their KEGG reaction, so a group may be only a fragment of its pathway. Arrows are two-way because the pipeline did not curate directions.

1. Acetyl-CoA:acetyl-CoA C-acetyltransferase, EC 2.3.1.16, 2.3.1.9
   CoA + acetoacetyl-CoA(4-) <-> 2 acetyl-CoA(4-)  (intracellular)
   Genes: SM2011_a1450 or SM2011_c00262 or SM2011_c00966 or SM2011_c02228 or SM2011_c03879

2. 1-Deoxy-D-xylulose-5-phosphate pyruvate-lyase (carboxylating), EC 2.2.1.7
   H(+) + pyruvate + D-glyceraldehyde 3-phosphate <-> CO(2) + 1-deoxy-D-xylulose 5-phosphate(2-)  (intracellular)
   Genes: SM2011_c00972

3. 1-Deoxy-D-xylulose-5-phosphate isomeroreductase, EC 1.1.1.267
   H(+) + NADPH + 1-deoxy-D-xylulose 5-phosphate(2-) <-> 2-C-methyl-D-erythritol 4-phosphate(2-) + NADP(+)  (intracellular)
   Genes: SM2011_c03105

4. CTP: 2-C-Methyl-D-erythritol 4-phosphate cytidylyltransferase, EC 2.7.7.60
   H(+) + diphosphate(3-) + 4-CDP-2-C-methyl-D-erythritol(2-) <-> H(+) + 2-C-methyl-D-erythritol 4-phosphate(2-) + CTP(3-)  (intracellular)
   Genes: SM2011_c01040

5. dimethyallyl diphosphate:NADP+ oxidoreductase, EC 1.17.1.2
   Dimethylallyl diphosphate + H2O + NADP(+) <-> H(+) + NADPH + 1-hydroxy-2-methyl-2-(E)-butenyl 4-diphosphate  (intracellular)
   Genes: SM2011_c00016

6. (E)-4-hydroxy-3-methylbut-2-en-1-yl-diphosphate:oxidized ferredoxin oxidoreductase (hydrating), EC 1.17.7.1
   H(+) + 2-C-methyl-D-erythritol 2,4-cyclic diphosphate(2-) + 2 reduced ferredoxin <-> 2 oxidized ferredoxin + H2O + 1-hydroxy-2-methyl-2-(E)-butenyl 4-diphosphate  (intracellular)
   Genes: SM2011_c03888

7. R08210, EC 1.17.1.2
   Dimethylallyl diphosphate + H2O + NAD(+) <-> H(+) + NADH(2-) + 1-hydroxy-2-methyl-2-(E)-butenyl 4-diphosphate  (intracellular)
   Genes: SM2011_c00016

8. isopentenyl-diphosphate:NAD(P)+ oxidoreductase, EC 1.17.1.2
   H2O + NADP(+) + Isopentenyl diphosphate <-> H(+) + NADPH + 1-hydroxy-2-methyl-2-(E)-butenyl 4-diphosphate  (intracellular)
   Genes: SM2011_c00016

9. isopentenyl-diphosphate:NAD+ oxidoreductase, EC 1.17.1.2
   H2O + NAD(+) + Isopentenyl diphosphate <-> H(+) + NADH(2-) + 1-hydroxy-2-methyl-2-(E)-butenyl 4-diphosphate  (intracellular)
   Genes: SM2011_c00016

10. ATP:4-(Cytidine 5'-diphospho)-2-C-methyl-D-erythritol 2-phosphotransferase, EC 2.7.1.148
   H(+) + 4-CDP-2-C-methyl-D-erythritol 2-phosphate + ADP <-> 4-CDP-2-C-methyl-D-erythritol(2-) + ATP  (intracellular)
   Genes: SM2011_c00862

11. 2-Phospho-4-(cytidine 5'-diphospho)-2-C-methyl-D-erythritol CMP-lyase (cyclizing), EC 4.6.1.12
   4-CDP-2-C-methyl-D-erythritol 2-phosphate <-> 2-C-methyl-D-erythritol 2,4-cyclic diphosphate(2-) + CMP  (intracellular)
   Genes: SM2011_c01040

12. GPPSYN-RXN, EC 2.5.1.1, 2.5.1.10, 2.5.1.29
   Dimethylallyl diphosphate + Isopentenyl diphosphate <-> Geranyl diphosphate + diphosphate(3-)  (intracellular)
   Genes: SM2011_c03884

13. Geranyl-diphosphate:isopentenyl-diphosphate geranyltrans-transferase, EC 2.5.1.1, 2.5.1.10, 2.5.1.29
   Geranyl diphosphate + Isopentenyl diphosphate <-> diphosphate(3-) + Farnesyl diphosphate  (intracellular)
   Genes: SM2011_c03884

14. (2E,6E)-farnesyl-diphosphate:isopentenyl-diphosphate cistransferase (adding 8 isopentenyl units), EC 2.5.1.31
   Farnesyl diphosphate + 8 Isopentenyl diphosphate <-> 8 diphosphate(3-) + Undecaprenyl diphosphate  (intracellular)
   Genes: SM2011_c02097

15. (2E,6E)-farnesyl-diphosphate:isopentenyl-diphosphate farnesyltranstransferase (adding 5 isopentenyl units), EC 2.5.1.90
   Farnesyl diphosphate + 5 Isopentenyl diphosphate <-> 5 diphosphate(3-) + all-trans-Octaprenyl diphosphate  (intracellular)
   Genes: SM2011_c00860